One subsystem of ecoli_k12_genome (kshitijtandon/fisabio-gapseq-workshop), a genome-scale metabolic model of an organism or community that the file does not name: 3 reactions and 3 genes.

1. L-Arginine iminohydrolase, EC 3.5.3.6
   H2O + L-Arginine -> NH3 + Citrulline  (cytosol)
   KEGG R00552; MetaNetX MNXR95941

2. ornithine racemase, EC 5.1.1.10, 5.1.1.12
   Ornithine <-> D-Ornithine  (cytosol)
   Genes: NP_417317.1
   KEGG R00672; MetaNetX MNXR106636

3. Carbamoyl-phosphate:L-ornithine carbamoyltransferase, EC 2.1.3.3
   Carbamoylphosphate + Ornithine -> Phosphate + H+ + Citrulline  (cytosol)
   Genes: NP_414807.1 or NP_418675.1
   KEGG R01398; MetaNetX MNXR102137

Genes: NP_417317.1, NP_414807.1, NP_418675.1

Subsystem: L-ornithine degradation II (Stickland reaction)